Fatty Acid Degradation in Sphingomonas paucimobilis NBRC 13935
Subsystem of EMBL GEMs Sphingomonas paucimobilis NBRC 13935, a genome-scale metabolic model of Sphingomonas paucimobilis NBRC 13935. It holds 3 reactions and 3 genes.
The model file names no subsystems; reactions are grouped by the subsystem or pathway that their identifiers have in BiGG, VMH, KEGG or MetaCyc, so a group may be only a fragment of its pathway.

- Crotonoyl-CoA + H+ + Nicotinamide adenine dinucleotide - reduced => Butanoyl-CoA + Nicotinamide adenine dinucleotide in the cytosol. Acyl-CoA dehydrogenase (butanoyl-CoA) (EC 1.3.99.2), encoded by I6G65_RS07070 [WP_007403752_1] or I6G65_RS16660 [WP_007404929_1].
- H+ + Trans-Hex-2-enoyl-CoA + Nicotinamide adenine dinucleotide - reduced => Hexanoyl-CoA (n-C6:0CoA) + Nicotinamide adenine dinucleotide in the cytosol. Acyl-CoA dehydrogenase (hexanoyl-CoA) (EC 1.3.1.44), encoded by I6G65_RS07070 [WP_007403752_1] or I6G65_RS16660 [WP_007404929_1].
- ATP + Coenzyme A + Tetradecanoate (n-C14:0) => AMP + Diphosphate + Tetradecanoyl-CoA (n-C14:0CoA) in the cytosol. Fatty acid  CoA ligase  tetradecanoate, encoded by I6G65_RS03470 [WP_007404179_1].

Genes: I6G65_RS07070, I6G65_RS16660, I6G65_RS03470